AGORA2 Kocuria rhizophila DC2201: Biotin metabolism
Organism: Kocuria rhizophila DC2201
5 reactions and 7 genes.
Reactions are grouped by the subsystem they have in other AGORA2 strains.

1. 8-amino-7-oxononanoate synthase, EC 2.3.1.47
   L-alanine + H+ + Pimeloyl-CoA <-> 8-Amino-7-oxononanoate + CO2 + CoA  (cytoplasm)

2. adenosylmethionine-8-amino-7-oxononanoate transaminase, EC 2.6.1.62
   8-Amino-7-oxononanoate + S-Adenosyl-L-methionine <-> S-Adenosyl-4-methylthio-2-oxobutanoate + 7,8-Diaminononanoate  (cytoplasm)
   Genes: 378753.5.240.peg

3. 8-amino-7-oxononanoate synthase (pimeloyl-ACP), EC 2.3.1.47
   L-alanine + H+ + Pimeloyl-ACP <-> 8-Amino-7-oxononanoate + acyl carrier protein + CO2  (cytoplasm)
   Genes: 378753.3.peg.240

4. biotin-carboxyl-carrier-protein:carbon-dioxide ligase (ADP-forming)
   Holocarboxylase (biotin covalent bound to Lys residue of apoC) + ATP + Bicarbonate -> ADP + Carboxybiotin-carboxyl-carrier protein + H+ + phosphate  (cytoplasm)
   Genes: unknown gene and (g.1142.peg.760 or g.1142.peg.1657 or g.1142.peg.1323) and g.1142.peg.716 and (g.1142.peg.760 or g.1142.peg.1657 or g.1142.peg.1323)

5. Biotin synthase, EC 2.8.1.6
   S-Adenosyl-L-methionine + Dethiobiotin + Sulfur -> Biotin + 5-Deoxyadenosine + H+ + L-methionine  (cytoplasm)
   Genes: 378753.5.239.peg